EMBL GEMs Arcobacter butzleri RM4018: Murein Recycling
Organism: Arcobacter butzleri RM4018
5 reactions and 4 genes.
The model file names no subsystems; reactions are grouped by the subsystem or pathway that their identifiers have in BiGG, VMH, KEGG or MetaCyc, so a group may be only a fragment of its pathway.

1. L-alanyl-gamma-L-glutamate peptidase (LALGP), EC 3.4.13.18
   L-alanine-L-glutamate + H2O => L-Alanine + L-Glutamate  (cytosol)
   Genes: ABU_RS06515

2. Murein D,D-endopeptidase (murein5px4p) (periplasm) (MDDEP3pp)
   H2O + Two disacharide linked murein units, pentapeptide crosslinked tetrapeptide (A2pm->D-ala) (middle of chain) => Two linked disacharide pentapeptide and tetrapeptide murein units (uncrosslinked, middle of chain)  (periplasm)

3. Murein lytic transglycosylase (murein4p4p) (periplasm) (MLTGY1pp)
   Two linked disacharide tetrapeptide murein units (uncrosslinked, middle of chain) => 2 N-Acetyl-D-glucosamine(anhydrous)N-Acetylmuramyl-tetrapeptide  (periplasm)
   Genes: ABU_RS04885 or ABU_RS06080 or mltA

4. N-Acetyl-D-glucosamine(anhydrous)N-Acetylmuramyl-tetrapeptide L,D-carboxypeptidase (periplasmic) (AGM4PCPpp)
   N-Acetyl-D-glucosamine(anhydrous)N-Acetylmuramyl-tetrapeptide + H2O => D-Alanine + N-Acetyl-D-glucosamine(anhydrous)N-Acetylmuramyl-tripeptide  (periplasm)

5. N-Acetyl-D-glucosamine(anhydrous)N-Acetylmuramyl-tripeptide amidase (periplasm) (AGM3PApp)
   N-Acetyl-D-glucosamine(anhydrous)N-Acetylmuramyl-tripeptide + H2O => L-alanine-D-glutamate-meso-2,6-diaminoheptanedioate + N-Acetyl-D-glucosamine(anhydrous)N-Acetylmuramic acid  (periplasm)

Genes: ABU_RS06515, ABU_RS04885, ABU_RS06080, mltA